# Metabolic pathways - Bradyrhizobium septentrionale (part 5 of 9)
KEGG pathway bsep01100
Organism: Bradyrhizobium septentrionale (Prokaryotes > Bacteria > Alphaproteobacteria > Bradyrhizobium)
The steps and any description are KEGG's general ones. This genome's genes are matched to them by orthology.

Thiamine biosynthesis, prokaryotes, AIR (+ DXP/glycine) => TMP/TPP (module M00895, partly present)
(8) 4-Amino-5-hydroxymethyl-2-methylpyrimidine diphosphate + 2-(2-Carboxy-4-methylthiazol-5-yl)ethyl phosphate <=> Thiamin monophosphate. 4-Amino-5-hydroxymethyl-2-methylpyrimidine diphosphate + 2-(2-Carboxy-4-methylthiazol-5-yl)ethyl phosphate <=> Thiamin monophosphate + Diphosphate + CO2 (R10712, EC 2.5.1.3). Catalysed by thiamine-phosphate pyrophosphorylase: HAP48_0003240, HAP48_0020670.
(9) Thiamin monophosphate <=> Thiamin diphosphate. ATP + Thiamin monophosphate <=> ADP + Thiamin diphosphate (R00617, EC 2.7.4.16). Catalysed by thiamine-monophosphate kinase: thiL (HAP48_0041350).

Tyrosine degradation, tyrosine => homogentisate (module M00044, partly present)
(1) L-Tyrosine <=> 3-(4-Hydroxyphenyl)pyruvate. L-Tyrosine + 2-Oxoglutarate <=> 3-(4-Hydroxyphenyl)pyruvate + L-Glutamate (R00734, EC 2.6.1.1, 2.6.1.9). Catalysed by aspartate aminotransferase: HAP48_0008860, HAP48_0010245; histidinol-phosphate aminotransferase: hisC.
(2) 3-(4-Hydroxyphenyl)pyruvate <=> Homogentisate. 3-(4-Hydroxyphenyl)pyruvate + Oxygen <=> Homogentisate + CO2 (R02521, EC 1.13.11.27). Catalysed by 4-hydroxyphenylpyruvate dioxygenase: hppD (HAP48_0013625).
(3) Homogentisate <=> 4-Maleylacetoacetate. Homogentisate + Oxygen <=> 4-Maleylacetoacetate (R02519, EC 1.13.11.5). Catalysed by homogentisate 1,2-dioxygenase: hmgA (HAP48_0013645).
(4) 4-Maleylacetoacetate <=> 4-Fumarylacetoacetate (R03181, EC 5.2.1.2). Catalysed by maleylacetoacetate isomerase: maiA (HAP48_0018300), maiA (HAP48_0019670).
(5) 4-Fumarylacetoacetate <=> Acetoacetate + Fumarate. Acetoacetate + Fumarate <=> 4-Fumarylacetoacetate + H2O (R01364, EC 3.7.1.2). Catalysed by fumarylacetoacetase: fahA (HAP48_0013640), fahA (HAP48_0018170).

Ubiquinone biosynthesis, prokaryotes, chorismate (+ polyprenyl-PP) => ubiquinol (module M00117, partly present)
(1) Chorismate <=> 4-Hydroxybenzoate. Reaction R01302. No gene is listed for this step.
(2) 4-Hydroxybenzoate + all-trans-Polyprenyl diphosphate <=> 4-Hydroxy-3-polyprenylbenzoate. all-trans-Polyprenyl diphosphate + 4-Hydroxybenzoate <=> 4-Hydroxy-3-polyprenylbenzoate + Diphosphate (R05000, EC 2.5.1.39). Catalysed by 4-hydroxybenzoate polyprenyltransferase: ubiA (HAP48_0022110).
(3) 4-Hydroxy-3-polyprenylbenzoate <=> 2-Polyprenylphenol. Reaction R04985. No gene is listed for this step.
(4) 2-Polyprenylphenol <=> 2-Polyprenyl-6-hydroxyphenol. Reaction R08768. No gene is listed for this step.
(5) 2-Polyprenyl-6-hydroxyphenol <=> 2-Polyprenyl-6-methoxyphenol. 2-Polyprenyl-6-hydroxyphenol + S-Adenosyl-L-methionine <=> 2-Polyprenyl-6-methoxyphenol + S-Adenosyl-L-homocysteine (R08769, EC 2.1.1.222). Catalysed by 2-polyprenyl-6-hydroxyphenyl methylase / 3-demethylubiquinone-9 3-methyltransferase: ubiG (HAP48_0017600).
(6) 2-Polyprenyl-6-methoxyphenol <=> 2-Methoxy-6-all-trans-polyprenyl-1,4-benzoquinol. 2-Polyprenyl-6-methoxyphenol + Oxygen <=> 2-Methoxy-6-all-trans-polyprenyl-1,4-benzoquinol + H2O (R12658, EC 1.14.13.-). Catalysed by 2-octaprenyl-6-methoxyphenol hydroxylase: HAP48_0015115, HAP48_0038215.
(7) 2-Methoxy-6-all-trans-polyprenyl-1,4-benzoquinol <=> 5-Methoxy-2-methyl-3-(all-trans-polyprenyl)benzene-1,4-diol. S-Adenosyl-L-methionine + 2-Methoxy-6-all-trans-polyprenyl-1,4-benzoquinol <=> S-Adenosyl-L-homocysteine + 5-Methoxy-2-methyl-3-(all-trans-polyprenyl)benzene-1,4-diol (R09737, EC 2.1.1.201). Catalysed by demethylmenaquinone methyltransferase / 2-methoxy-6-polyprenyl-1,4-benzoquinol methylase: ubiE (HAP48_0016170).
(8) 5-Methoxy-2-methyl-3-(all-trans-polyprenyl)benzene-1,4-diol <=> 3-Demethylubiquinol. Reaction R12067. No gene is listed for this step.
(9) 3-Demethylubiquinol <=> Ubiquinol. S-Adenosyl-L-methionine + 3-Demethylubiquinol <=> S-Adenosyl-L-homocysteine + Ubiquinol (R12657, EC 2.1.1.64). Catalysed by 2-polyprenyl-6-hydroxyphenyl methylase / 3-demethylubiquinone-9 3-methyltransferase: ubiG.

Pyridoxal phosphate biosynthesis, erythrose-4P => pyridoxal-P (module M00124, partly present)
(1) D-Erythrose 4-phosphate <=> 4-Phospho-D-erythronate. Reaction R01825. No gene is listed for this step.
(2) 4-Phospho-D-erythronate <=> 2-Oxo-3-hydroxy-4-phosphobutanoate. Reaction R04210. No gene is listed for this step.
(3) 2-Oxo-3-hydroxy-4-phosphobutanoate <=> O-Phospho-4-hydroxy-L-threonine. O-Phospho-4-hydroxy-L-threonine + 2-Oxoglutarate <=> 2-Oxo-3-hydroxy-4-phosphobutanoate + L-Glutamate (R05085, EC 2.6.1.52). Catalysed by phosphoserine aminotransferase: HAP48_0008765.
(4) O-Phospho-4-hydroxy-L-threonine <=> 2-Amino-3-oxo-4-phosphonooxybutyrate. O-Phospho-4-hydroxy-L-threonine + NAD+ <=> 2-Amino-3-oxo-4-phosphonooxybutyrate + NADH + H+ (R05681, EC 1.1.1.262). Catalysed by 4-hydroxythreonine-4-phosphate dehydrogenase: HAP48_0026180, pdxA (HAP48_0036045).
(5) 2-Amino-3-oxo-4-phosphonooxybutyrate <=> 3-Amino-2-oxopropyl phosphate. 2-Amino-3-oxo-4-phosphonooxybutyrate <=> 3-Amino-2-oxopropyl phosphate + CO2 (R07406, EC 1.1.1.262). Catalysed by 4-hydroxythreonine-4-phosphate dehydrogenase: HAP48_0026180, pdxA.
(6) 3-Amino-2-oxopropyl phosphate <=> Pyridoxine phosphate. 3-Amino-2-oxopropyl phosphate + 1-Deoxy-D-xylulose 5-phosphate <=> Pyridoxine phosphate + Orthophosphate + 2 H2O (R05838, EC 2.6.99.2). Catalysed by pyridoxine 5-phosphate synthase: HAP48_0041580.
(7) Pyridoxine phosphate <=> Pyridoxal phosphate. Pyridoxine phosphate + Oxygen <=> Hydrogen peroxide + Pyridoxal phosphate (R00278, EC 1.4.3.5). Catalysed by pyridoxamine 5'-phosphate oxidase: pdxH (HAP48_0028890).

ADP-LDmanHep biosynthesis, sedoheptulose-7P => ADP-LDmanHep (module M00064, partly present)
(1) Sedoheptulose 7-phosphate <=> D-glycero-beta-D-manno-Heptose 7-phosphate. Reaction R05645. No gene is listed for this step.
(2) D-glycero-beta-D-manno-Heptose 7-phosphate <=> D-glycero-beta-D-manno-Heptose 1,7-bisphosphate. ATP + D-glycero-beta-D-manno-Heptose 7-phosphate <=> ADP + D-glycero-beta-D-manno-Heptose 1,7-bisphosphate (R05646, EC 2.7.1.167). Catalysed by D-beta-D-heptose 7-phosphate kinase / D-beta-D-heptose 1-phosphate adenosyltransferase: rfaE1 (HAP48_0047280).
(3) D-glycero-beta-D-manno-Heptose 1,7-bisphosphate <=> D-glycero-beta-D-manno-Heptose 1-phosphate. D-glycero-beta-D-manno-Heptose 1,7-bisphosphate + H2O <=> D-glycero-beta-D-manno-Heptose 1-phosphate + Orthophosphate (R05647, EC 3.1.3.82). Catalysed by D-glycero-D-manno-heptose 1,7-bisphosphate phosphatase: HAP48_0047515.
(4) D-glycero-beta-D-manno-Heptose 1-phosphate <=> ADP-D-glycero-beta-D-manno-heptose. ATP + D-glycero-beta-D-manno-Heptose 1-phosphate <=> Diphosphate + ADP-D-glycero-beta-D-manno-heptose (R05644, EC 2.7.7.70). Catalysed by D-beta-D-heptose 7-phosphate kinase / D-beta-D-heptose 1-phosphate adenosyltransferase: rfaE1.
(5) ADP-D-glycero-beta-D-manno-heptose <=> ADP-L-glycero-beta-D-manno-heptose (R05176, EC 5.1.3.20). Catalysed by ADP-L-glycero-D-manno-heptose 6-epimerase: rfaD (HAP48_0047285).

Histidine degradation, histidine => N-formiminoglutamate => glutamate (module M00045, partly present)
(1) L-Histidine <=> Urocanate. L-Histidine <=> Urocanate + Ammonia (R01168, EC 4.3.1.3). Catalysed by histidine ammonia-lyase: hutH (HAP48_0032555).
(2) Urocanate <=> 4-Imidazolone-5-propanoate. 4-Imidazolone-5-propanoate <=> Urocanate + H2O (R02914, EC 4.2.1.49). Catalysed by urocanate hydratase: HAP48_0032560.
(3) 4-Imidazolone-5-propanoate <=> N-Formimino-L-glutamate. 4-Imidazolone-5-propanoate + H2O <=> N-Formimino-L-glutamate (R02288, EC 3.5.2.7). Catalysed by imidazolonepropionase: hutI (HAP48_0032550).
(4) N-Formimino-L-glutamate <=> N-Formyl-L-glutamate. N-Formimino-L-glutamate + H2O <=> N-Formyl-L-glutamate + Ammonia (R02286, EC 3.5.3.13). Catalysed by formimidoylglutamate deiminase: HAP48_0032545.
(5) N-Formyl-L-glutamate <=> L-Glutamate. Reaction R00525. No gene is listed for this step.

Galactonate degradation, De Ley-Doudoroff pathway, galactonate => glycerate-3P (module M00552, partly present)
(1) D-Galactonate <=> 2-Dehydro-3-deoxy-D-galactonate. Reaction R03033. No gene is listed for this step.
(2) 2-Dehydro-3-deoxy-D-galactonate <=> 2-Dehydro-3-deoxy-6-phospho-D-galactonate. ATP + 2-Dehydro-3-deoxy-D-galactonate <=> ADP + 2-Dehydro-3-deoxy-6-phospho-D-galactonate (R03387, EC 2.7.1.58). Catalysed by 2-dehydro-3-deoxygalactonokinase: HAP48_0039950.
(3) 2-Dehydro-3-deoxy-6-phospho-D-galactonate <=> D-Glyceraldehyde 3-phosphate. 2-Dehydro-3-deoxy-6-phospho-D-galactonate <=> Pyruvate + D-Glyceraldehyde 3-phosphate (R01064, EC 4.1.2.21). Catalysed by 2-dehydro-3-deoxyphosphogalactonate aldolase: HAP48_0039945.
(4) D-Glyceraldehyde 3-phosphate <=> 3-Phospho-D-glyceroyl phosphate. Reaction R01061 (gap), as in step 3 of module M00165.
(5) 3-Phospho-D-glyceroyl phosphate <=> 3-Phospho-D-glycerate. Reaction R01512 (HAP48_0020685), as in step 2 of module M00165.

Semi-phosphorylative Entner-Doudoroff pathway, gluconate => glycerate-3P (module M00308, partly present)
(1) D-Gluconic acid <=> 2-Dehydro-3-deoxy-D-gluconate. Reaction R01538. No gene is listed for this step.
(2) 2-Dehydro-3-deoxy-D-gluconate <=> 2-Dehydro-3-deoxy-6-phospho-D-gluconate. ATP + 2-Dehydro-3-deoxy-D-gluconate <=> ADP + 2-Dehydro-3-deoxy-6-phospho-D-gluconate (R01541, EC 2.7.1.45). Catalysed by 2-dehydro-3-deoxygluconokinase: HAP48_0034565.
(3) 2-Dehydro-3-deoxy-6-phospho-D-gluconate <=> D-Glyceraldehyde 3-phosphate + Pyruvate (R05605, EC 4.1.2.14). Catalysed by 2-dehydro-3-deoxyphosphogluconate aldolase / (4S)-4-hydroxy-2-oxoglutarate aldolase: eda (HAP48_0034570).
(4) D-Glyceraldehyde 3-phosphate <=> 3-Phospho-D-glyceroyl phosphate. Reaction R01061 (gap), as in step 3 of module M00165.
(5) 3-Phospho-D-glyceroyl phosphate <=> 3-Phospho-D-glycerate. Reaction R01512 (HAP48_0020685), as in step 2 of module M00165.

Ketone body biosynthesis, acetyl-CoA => acetoacetate/3-hydroxybutyrate/acetone (module M00088, partly present)
(1) Acetyl-CoA <=> Acetoacetyl-CoA. Reaction R00238 (HAP48_0007070, HAP48_0008190, HAP48_0008715, HAP48_0009585, HAP48_0017505, HAP48_0018785, HAP48_0019470, HAP48_0025040, HAP48_0030585, HAP48_0034575, HAP48_0034670, HAP48_0043570, HAP48_0048500), as in step 28 of module M00087.
(2) Acetoacetyl-CoA + Acetyl-CoA <=> (S)-3-Hydroxy-3-methylglutaryl-CoA. Reaction R01978. No gene is listed for this step.
(3) (S)-3-Hydroxy-3-methylglutaryl-CoA <=> Acetoacetate + Acetyl-CoA. Reaction R01360 (HAP48_0015740, HAP48_0039240), as in step 8 of module M00036.
(4) Acetoacetate <=> (R)-3-Hydroxybutanoate. (R)-3-Hydroxybutanoate + NAD+ <=> Acetoacetate + NADH + H+ (R01361, EC 1.1.1.30). Catalysed by 3-hydroxybutyrate dehydrogenase: HAP48_0020135, HAP48_0022800.
(5) From the product of step 3: Acetoacetate <=> Acetone. Acetoacetate <=> Acetone + CO2 (R01366, EC 4.1.1.4). Catalysed by acetoacetate decarboxylase: HAP48_0021020, HAP48_0022790, HAP48_0034650.

Proline metabolism (module M00972, partly present)
(1) L-Ornithine <=> L-Glutamate 5-semialdehyde. L-Ornithine + 2-Oxoglutarate <=> L-Glutamate 5-semialdehyde + L-Glutamate (R00667, EC 2.6.1.13). Catalysed by ornithine--oxo-acid transaminase: HAP48_0030120, hpnO (HAP48_0030950).
(2) L-Glutamate 5-semialdehyde <=> (S)-1-Pyrroline-5-carboxylate. L-Glutamate 5-semialdehyde <=> (S)-1-Pyrroline-5-carboxylate + H2O (R03314). Non-enzymatic.
(3) (S)-1-Pyrroline-5-carboxylate <=> L-Proline. L-Proline + NAD+ <=> (S)-1-Pyrroline-5-carboxylate + NADH + H+ (R01248, EC 1.5.1.2). Catalysed by pyrroline-5-carboxylate reductase: proC. Alternatively: Reaction R01251 (proC), as in step 4 of module M00015.
(4) L-Proline <=> (S)-1-Pyrroline-5-carboxylate. Reaction R01253 (putA), as in step 1 of module M00970.

UDP-ManNAc3NAcA biosynthesis, UDP-GlcNAc => UDP-ManNAc3NAcA (module M01035, partly present)
(1) UDP-N-acetyl-alpha-D-glucosamine <=> UDP-N-acetyl-2-amino-2-deoxy-D-glucuronate. UDP-N-acetyl-alpha-D-glucosamine + 2 NAD+ + H2O <=> UDP-N-acetyl-2-amino-2-deoxy-D-glucuronate + 2 NADH + 2 H+ (R00421, EC 1.1.1.136). Catalysed by UDP-N-acetyl-D-glucosamine dehydrogenase: HAP48_0047555.
(2) UDP-N-acetyl-2-amino-2-deoxy-D-glucuronate <=> UDP-2-acetamido-2-deoxy-alpha-D-ribo-hex-3-uluronate. UDP-N-acetyl-2-amino-2-deoxy-D-glucuronate + NAD+ <=> UDP-2-acetamido-2-deoxy-alpha-D-ribo-hex-3-uluronate + NADH + H+ (R10140, EC 1.1.1.335). Catalysed by UDP-N-acetyl-2-amino-2-deoxyglucuronate dehydrogenase: HAP48_0047655; UDP-N-acetyl-2-amino-2-deoxyglucuronate dehydrogenase: HAP48_0047530.
(3) UDP-2-acetamido-2-deoxy-alpha-D-ribo-hex-3-uluronate <=> UDP-2-acetamido-3-amino-2,3-dideoxy-alpha-D-glucuronate. UDP-2-acetamido-2-deoxy-alpha-D-ribo-hex-3-uluronate + L-Glutamate <=> UDP-2-acetamido-3-amino-2,3-dideoxy-alpha-D-glucuronate + 2-Oxoglutarate (R10141, EC 2.6.1.98). Catalysed by UDP-2-acetamido-2-deoxy-ribo-hexuluronate aminotransferase: HAP48_0047235.
(4) UDP-2-acetamido-3-amino-2,3-dideoxy-alpha-D-glucuronate <=> UDP-2,3-diacetamido-2,3-dideoxy-alpha-D-glucuronate. Acetyl-CoA + UDP-2-acetamido-3-amino-2,3-dideoxy-alpha-D-glucuronate <=> CoA + UDP-2,3-diacetamido-2,3-dideoxy-alpha-D-glucuronate (R10100, EC 2.3.1.201). Catalysed by UDP-2-acetamido-3-amino-2,3-dideoxy-glucuronate N-acetyltransferase: HAP48_0047650.
(5) UDP-2,3-diacetamido-2,3-dideoxy-alpha-D-glucuronate <=> UDP-2,3-diacetamido-2,3-dideoxy-alpha-D-mannuronate. Reaction R09600. No gene is listed for this step.

CMP-KDO biosynthesis, ribulose-5P => CMP-KDO (module M00063, partly present)
(1) D-Ribulose 5-phosphate <=> D-Arabinose 5-phosphate. D-Arabinose 5-phosphate <=> D-Ribulose 5-phosphate (R01530, EC 5.3.1.13). Catalysed by arabinose-5-phosphate isomerase: HAP48_0021100.
(2) D-Arabinose 5-phosphate <=> 3-Deoxy-D-manno-octulosonate 8-phosphate. 3-Deoxy-D-manno-octulosonate 8-phosphate + Orthophosphate <=> Phosphoenolpyruvate + D-Arabinose 5-phosphate + H2O (R03254, EC 2.5.1.55). Catalysed by 2-dehydro-3-deoxyphosphooctonate aldolase (KDO 8-P synthase): kdsA (HAP48_0040135).
(3) 3-Deoxy-D-manno-octulosonate 8-phosphate <=> 3-Deoxy-D-manno-octulosonate. Reaction R03350. No gene is listed for this step.
(4) 3-Deoxy-D-manno-octulosonate <=> CMP-3-deoxy-D-manno-octulosonate. CTP + 3-Deoxy-D-manno-octulosonate <=> Diphosphate + CMP-3-deoxy-D-manno-octulosonate (R03351, EC 2.7.7.38). Catalysed by 3-deoxy-manno-octulosonate cytidylyltransferase (CMP-KDO synthetase): HAP48_0019695.

C1-unit interconversion, prokaryotes (module M00140, partly present)
(1) Tetrahydrofolate <=> 5,10-Methylenetetrahydrofolate. Reaction R00945 (HAP48_0005505, HAP48_0010135, HAP48_0039165, HAP48_0041380), as in step 6 of module M00532.
(2) 5,10-Methylenetetrahydrofolate <=> 5,10-Methenyltetrahydrofolate. 5,10-Methylenetetrahydrofolate + NADP+ <=> 5,10-Methenyltetrahydrofolate + NADPH (R01220, EC 1.5.1.5). Catalysed by methylenetetrahydrofolate dehydrogenase (NADP+) / methenyltetrahydrofolate cyclohydrolase: HAP48_0014735, HAP48_0043495.
(3) 5,10-Methenyltetrahydrofolate <=> 10-Formyltetrahydrofolate. 5,10-Methenyltetrahydrofolate + H2O <=> 10-Formyltetrahydrofolate + H+ (R01655, EC 3.5.4.9). Catalysed by methylenetetrahydrofolate dehydrogenase (NADP+) / methenyltetrahydrofolate cyclohydrolase: HAP48_0014735, HAP48_0043495.
(4) 10-Formyltetrahydrofolate <=> Tetrahydrofolate. Reaction R00943. No gene is listed for this step.

C4-dicarboxylic acid cycle, phosphoenolpyruvate carboxykinase type (module M00170, partly present)
(1) Phosphoenolpyruvate <=> Oxaloacetate. Reaction R00345 (ppc), as in step 6 of module M00346.
(2) Oxaloacetate <=> L-Aspartate. L-Aspartate + 2-Oxoglutarate <=> Oxaloacetate + L-Glutamate (R00355, EC 2.6.1.1). Catalysed by aspartate aminotransferase: HAP48_0008860, HAP48_0010245.
(3) L-Aspartate <=> Oxaloacetate. Reaction R00355 (HAP48_0008860, HAP48_0010245), as in step 2 of module M00170.
(4) Oxaloacetate <=> Phosphoenolpyruvate. ATP + Oxaloacetate <=> ADP + Phosphoenolpyruvate + CO2 (R00341, EC 4.1.1.49). Catalysed by phosphoenolpyruvate carboxykinase (ATP): HAP48_0012215, HAP48_0048590.

Isoleucine biosynthesis, pyruvate => 2-oxobutanoate (module M00535, partly present)
(1) Pyruvate <=> (R)-2-Methylmalate. Reaction R07399. No gene is listed for this step.
(2) (R)-2-Methylmalate <=> 2-Methylmaleate. (R)-2-Methylmalate <=> 2-Methylmaleate + H2O (R03896, EC 4.2.1.35). Catalysed by 3-isopropylmalate/(R)-2-methylmalate dehydratase large subunit: leuC, HAP48_0044350; 3-isopropylmalate/(R)-2-methylmalate dehydratase small subunit: leuD, HAP48_0044355.
(3) 2-Methylmaleate <=> D-erythro-3-Methylmalate. 2-Methylmaleate + H2O <=> D-erythro-3-Methylmalate (R03898, EC 4.2.1.35). Catalysed by 3-isopropylmalate/(R)-2-methylmalate dehydratase large subunit: leuC, HAP48_0044350; 3-isopropylmalate/(R)-2-methylmalate dehydratase small subunit: leuD, HAP48_0044355.
(4) D-erythro-3-Methylmalate <=> 2-Oxobutanoate. 2-Oxobutanoate + CO2 + NADH + H+ <=> D-erythro-3-Methylmalate + NAD+ (R00994, EC 1.1.1.85). Catalysed by 3-isopropylmalate dehydrogenase: leuB, HAP48_0029835.

Purine degradation, xanthine => urea (module M00546, partly present)
(1) Xanthine <=> Urate. Reaction R02103 (HAP48_0026045, HAP48_0022745, HAP48_0026040, HAP48_0026035), as in step 7 of module M00958.
(2) Urate <=> 5-Hydroxyisourate. Urate + NADH + H+ + Oxygen <=> 5-Hydroxyisourate + NAD+ + H2O (R09514, EC 1.14.13.113). Catalysed by FAD-dependent urate hydroxylase: HAP48_0008120.
(3) 5-Hydroxyisourate <=> 5-Hydroxy-2-oxo-4-ureido-2,5-dihydro-1H-imidazole-5-carboxylate. Reaction R06601. No gene is listed for this step.
(4) 5-Hydroxy-2-oxo-4-ureido-2,5-dihydro-1H-imidazole-5-carboxylate <=> (S)-Allantoin. Reaction R06604. No gene is listed for this step.
(5) (S)-Allantoin <=> Allantoate. (S)-Allantoin + H2O <=> Allantoate (R02425, EC 3.5.2.5). Catalysed by allantoinase: puuE (HAP48_0029240).
(6) Allantoate <=> Urea. Reaction R02422. No gene is listed for this step.

Guanine ribonucleotide degradation, GMP => Urate (module M00959, partly present)
(1) GMP <=> Guanosine. GMP + H2O <=> Guanosine + Orthophosphate (R01227, EC 3.1.3.5). Catalysed by 5'-nucleotidase: HAP48_0028980; 5'/3'-nucleotidase: surE.
(2) Guanosine <=> Guanine. Guanosine + Orthophosphate <=> Guanine + alpha-D-Ribose 1-phosphate (R02147, EC 2.4.2.1). Catalysed by purine-nucleoside/S-methyl-5'-thioadenosine phosphorylase / adenosine deaminase: pgeF.
(3) Guanine <=> Xanthine. Reaction R01676. No gene is listed for this step.
(4) Xanthine <=> Urate. Reaction R02103 (HAP48_0026045, HAP48_0022745, HAP48_0026040, HAP48_0026035), as in step 7 of module M00958.

Thiamine salvage pathway, HMP/HET => TMP (module M00899, partly present)
(1) 5-(2-Hydroxyethyl)-4-methylthiazole <=> 4-Methyl-5-(2-phosphooxyethyl)thiazole. Reaction R04448. No gene is listed for this step.
(2) New starting compound: 4-Amino-5-hydroxymethyl-2-methylpyrimidine <=> 4-Amino-2-methyl-5-(phosphooxymethyl)pyrimidine. ATP + 4-Amino-5-hydroxymethyl-2-methylpyrimidine <=> ADP + 4-Amino-2-methyl-5-(phosphooxymethyl)pyrimidine (R03471, EC 2.7.1.49). Catalysed by hydroxymethylpyrimidine/phosphomethylpyrimidine kinase: thiD.
(3) 4-Amino-2-methyl-5-(phosphooxymethyl)pyrimidine <=> 4-Amino-5-hydroxymethyl-2-methylpyrimidine diphosphate. Reaction R04509 (thiD), as in step 7 of module M00895.
(4) 4-Amino-5-hydroxymethyl-2-methylpyrimidine diphosphate + 4-Methyl-5-(2-phosphooxyethyl)thiazole <=> Thiamin monophosphate. 4-Amino-5-hydroxymethyl-2-methylpyrimidine diphosphate + 4-Methyl-5-(2-phosphooxyethyl)thiazole <=> Diphosphate + Thiamin monophosphate (R03223, EC 2.5.1.3). Catalysed by thiamine-phosphate pyrophosphorylase: HAP48_0003240, HAP48_0020670.

Dimethylsulfoniopropionate (DMSP) degradation, demethylation pathway, DMSP => methanethiol (module M00990, partly present)
(1) S,S-Dimethyl-beta-propiothetin <=> 3-(Methylthio)propanoate. Reaction R10333. No gene is listed for this step.
(2) 3-(Methylthio)propanoate <=> 3-(Methylthio)propanoyl-CoA. ATP + 3-(Methylthio)propanoate + CoA <=> AMP + Diphosphate + 3-(Methylthio)propanoyl-CoA (R10820, EC 6.2.1.44). Catalysed by 3-(methylthio)propionyl---CoA ligase: HAP48_0028860, HAP48_0037795.
(3) 3-(Methylthio)propanoyl-CoA <=> 3-(Methylthio)acryloyl-CoA. 3-(Methylthio)propanoyl-CoA + Acceptor <=> 3-(Methylthio)acryloyl-CoA + Reduced acceptor (R11130, EC 1.3.99.41). Catalysed by 3-(methylsulfanyl)propanoyl-CoA dehydrogenase: HAP48_0019465, HAP48_0029065.
(4) 3-(Methylthio)acryloyl-CoA <=> Methanethiol + Acetaldehyde. 3-(Methylthio)acryloyl-CoA + 2 H2O <=> Acetaldehyde + Methanethiol + CoA + CO2 (R10936, EC 4.2.1.155). Catalysed by (methylthio)acryloyl-CoA hydratase: HAP48_0019025.

UDP-MurNAc biosynthesis, anhMurNAc => UDP-MurNAc (module M00996, partly present)
(1) 1,6-Anhydro-N-acetyl-beta-muramate <=> N-Acetylmuramic acid 6-phosphate. ATP + 1,6-Anhydro-N-acetyl-beta-muramate + H2O <=> ADP + N-Acetylmuramic acid 6-phosphate (R12755, EC 2.7.1.170). Catalysed by anhydro-N-acetylmuramic acid kinase: HAP48_0036965.
(2) N-Acetylmuramic acid 6-phosphate <=> N-Acetylmuramate. Reaction R11785. No gene is listed for this step.
(3) N-Acetylmuramate <=> N-Acetylmuramic acid alpha-1-phosphate. N-Acetylmuramate + ATP <=> N-Acetylmuramic acid alpha-1-phosphate + ADP (R11024, EC 2.7.1.221). Catalysed by N-acetylmuramate 1-kinase: tsaE (HAP48_0016145).
(4) N-Acetylmuramic acid alpha-1-phosphate <=> UDP-N-acetylmuramate. N-Acetylmuramic acid alpha-1-phosphate + UTP <=> UDP-N-acetylmuramate + Diphosphate (R11025, EC 2.7.7.99). Catalysed by N-acetyl-alpha-D-muramate 1-phosphate uridylyltransferase: HAP48_0016135.

C10-C20 isoprenoid biosynthesis, bacteria (module M00364, partly present)
(1) Dimethylallyl diphosphate + Isopentenyl diphosphate <=> Geranyl diphosphate. Dimethylallyl diphosphate + Isopentenyl diphosphate <=> Diphosphate + Geranyl diphosphate (R01658, EC 2.5.1.1). Catalysed by farnesyl diphosphate synthase: HAP48_0017445, HAP48_0026845.
(2) Geranyl diphosphate + Isopentenyl diphosphate <=> trans,trans-Farnesyl diphosphate. Geranyl diphosphate + Isopentenyl diphosphate <=> Diphosphate + trans,trans-Farnesyl diphosphate (R02003, EC 2.5.1.10). Catalysed by farnesyl diphosphate synthase: HAP48_0017445, HAP48_0026845.
(3) trans,trans-Farnesyl diphosphate + Isopentenyl diphosphate <=> Geranylgeranyl diphosphate. Reaction R02061. No gene is listed for this step.

Methionine degradation (module M00035, partly present)
(1) L-Methionine <=> S-Adenosyl-L-methionine. Orthophosphate + Diphosphate + S-Adenosyl-L-methionine <=> ATP + L-Methionine + H2O (R00177, EC 2.5.1.6). Catalysed by S-adenosylmethionine synthetase: metK (HAP48_0047370).
(2) S-Adenosyl-L-methionine <=> S-Adenosyl-L-homocysteine. Reaction R04858. No gene is listed for this step.
(3) S-Adenosyl-L-homocysteine <=> L-Homocysteine. S-Adenosyl-L-homocysteine + H2O <=> Adenosine + L-Homocysteine (R00192, EC 3.13.2.1). Catalysed by adenosylhomocysteinase: ahcY (HAP48_0047365).
(4) L-Serine + L-Homocysteine <=> L-Cystathionine. Reaction R01290. No gene is listed for this step.

GABA biosynthesis, eukaryotes, putrescine => GABA (module M00135, partly present)
(1) Putrescine <=> N-Acetylputrescine. Reaction R01156. No gene is listed for this step.
(2) N-Acetylputrescine <=> N4-Acetylaminobutanal. N-Acetylputrescine + H2O + Oxygen <=> N4-Acetylaminobutanal + Ammonia + Hydrogen peroxide (R04025, EC 1.4.3.4). Catalysed by monoamine oxidase: HAP48_0014705, HAP48_0028610.
(3) N4-Acetylaminobutanal <=> 4-Acetamidobutanoate. N4-Acetylaminobutanal + NAD+ + H2O <=> 4-Acetamidobutanoate + NADH + H+ (R05050, EC 1.2.1.3). Catalysed by aldehyde dehydrogenase (NAD+): HAP48_0021510, HAP48_0029930, HAP48_0030000, HAP48_0033185.
(4) 4-Acetamidobutanoate <=> 4-Aminobutanoate. Reaction R01987. No gene is listed for this step.

Pectin degradation (module M00081, partly present)
(1) Pectin <=> Pectate. Pectin + n H2O <=> n Methanol + Pectate (R02362, EC 3.1.1.11). Catalysed by pectinesterase: HAP48_0005000.
(2) Pectate <=> Digalacturonate. Pectate + H2O <=> Digalacturonate + Pectate (R02360, EC 3.2.1.15). Catalysed by polygalacturonase: HAP48_0005010.
(3) Digalacturonate <=> D-Galacturonate. Reaction R07413. No gene is listed for this step.

Glycogen degradation, glycogen => glucose-6P (module M00855, partly present)
(1) Starch <=> D-Glucose 1-phosphate. Starch + Orthophosphate <=> Amylose + D-Glucose 1-phosphate (R02111, EC 2.4.1.1). Catalysed by glycogen phosphorylase: HAP48_0012200; 4-alpha-glucanotransferase: malQ (HAP48_0003745).
(2) D-Glucose 1-phosphate <=> D-Glucose 6-phosphate (R08639, EC 5.4.2.2). Catalysed by phosphoglucomutase: pgm; phosphomannomutase / phosphoglucomutase: HAP48_0012820.

Further reactions
* (25R)-3alpha,7alpha,12alpha-Trihydroxy-5beta-cholestan-26-oyl-CoA <=> (25S)-3alpha,7alpha,12alpha-Trihydroxy-5beta-cholestan-26-oyl-CoA (R08734, EC 5.1.99.4). Catalysed by alpha-methylacyl-CoA racemase: HAP48_0013620.
* (25R)-3alpha,7alpha-Dihydroxy-5beta-cholestanoyl-CoA <=> (25S)-3alpha,7alpha-Dihydroxy-5beta-cholestanoyl-CoA (R08739, EC 5.1.99.4). Catalysed by alpha-methylacyl-CoA racemase: HAP48_0013620.
* 3-Hydroxypropionyl-CoA <=> Propenoyl-CoA. 3-Hydroxypropionyl-CoA <=> Propenoyl-CoA + H2O (R03045, EC 4.2.1.17). Catalysed by enoyl-CoA hydratase: HAP48_0031110; 3-hydroxyacyl-CoA dehydrogenase / enoyl-CoA hydratase / 3-hydroxybutyryl-CoA epimerase: HAP48_0007065, HAP48_0019475.
* Propenoyl-CoA <=> Propanoyl-CoA. Propanoyl-CoA + NADP+ <=> Propenoyl-CoA + NADPH + H+ (R00919, EC 1.3.1.-). Catalysed by acrylyl-CoA reductase (NADPH): HAP48_0003365.
* 3-Methylfumaryl-CoA <=> (3S)-Citramalyl-CoA. 3-Methylfumaryl-CoA + H2O <=> (3S)-Citramalyl-CoA (R09282, EC 4.2.1.153). Catalysed by 3-methylfumaryl-CoA hydratase: HAP48_0025610.
* 4-Hydroxybutyryl-CoA <=> Crotonoyl-CoA. 4-Hydroxybutyryl-CoA <=> Crotonoyl-CoA + H2O (R10782, EC 4.2.1.120). Catalysed by 4-hydroxybutyryl-CoA dehydratase / vinylacetyl-CoA-Delta-isomerase: HAP48_0025570.
* Catechol <=> 2-Hydroxymuconate semialdehyde. Catechol + Oxygen <=> 2-Hydroxymuconate semialdehyde (R00816, EC 1.13.11.2). Catalysed by catechol 2,3-dioxygenase: HAP48_0012925.
* 2-Hydroxymuconate semialdehyde <=> 2-Hydroxymuconate. 2-Hydroxymuconate semialdehyde + NAD+ + H2O <=> 2-Hydroxymuconate + NADH + H+ (R02762, EC 1.2.1.85). Catalysed by aminomuconate-semialdehyde/2-hydroxymuconate-6-semialdehyde dehydrogenase: HAP48_0048685.
* 2-Hydroxymuconate <=> gamma-Oxalocrotonate (R03966, EC 5.3.2.6). Catalysed by 4-oxalocrotonate tautomerase: HAP48_0022410, HAP48_0040970, HAP48_0043185, HAP48_0046805.
* Acetaldehyde <=> Acetyl-CoA. Acetaldehyde + CoA + NAD+ <=> Acetyl-CoA + NADH + H+ (R00228, EC 1.2.1.10). Catalysed by acetaldehyde dehydrogenase (acetylating): HAP48_0048955.
* 4-Methylcatechol <=> 2-Hydroxy-5-methyl-cis,cis-muconic semialdehyde. 4-Methylcatechol + Oxygen <=> 2-Hydroxy-5-methyl-cis,cis-muconic semialdehyde (R05295, EC 1.13.11.2). Catalysed by catechol 2,3-dioxygenase: HAP48_0012925.
* 2-Hydroxy-5-methyl-cis,cis-muconic semialdehyde <=> 2-Hydroxy-5-methyl-cis,cis-muconate. 2-Hydroxy-5-methyl-cis,cis-muconic semialdehyde + NAD+ + H2O <=> 2-Hydroxy-5-methyl-cis,cis-muconate + NADH + H+ (R05353, EC 1.2.1.85). Catalysed by aminomuconate-semialdehyde/2-hydroxymuconate-6-semialdehyde dehydrogenase: HAP48_0048685.
* 2-Hydroxy-5-methyl-cis,cis-muconate <=> 2-Oxo-5-methyl-cis-muconate (R05389, EC 5.3.2.6). Catalysed by 4-oxalocrotonate tautomerase: HAP48_0022410, HAP48_0040970, HAP48_0043185, HAP48_0046805.
* 3-Oxo-OPC8-CoA <=> OPC6-CoA. OPC6-CoA + Acetyl-CoA <=> CoA + 3-Oxo-OPC8-CoA (R07891, EC 2.3.1.16). Catalysed by acetyl-CoA acyltransferase: HAP48_0008715, HAP48_0009585, HAP48_0018785, HAP48_0025040.
* 3-Oxo-OPC6-CoA <=> OPC4-CoA. OPC4-CoA + Acetyl-CoA <=> CoA + 3-Oxo-OPC6-CoA (R07895, EC 2.3.1.16). Catalysed by acetyl-CoA acyltransferase: HAP48_0008715, HAP48_0009585, HAP48_0018785, HAP48_0025040.
* 3-Oxo-OPC4-CoA <=> (+)-7-Isojasmonic acid CoA. (+)-7-Isojasmonic acid CoA + Acetyl-CoA <=> CoA + 3-Oxo-OPC4-CoA (R07899, EC 2.3.1.16). Catalysed by acetyl-CoA acyltransferase: HAP48_0008715, HAP48_0009585, HAP48_0018785, HAP48_0025040.
* Acetoacetyl-CoA <=> (R)-3-Hydroxybutanoyl-CoA. (R)-3-Hydroxybutanoyl-CoA + NADP+ <=> Acetoacetyl-CoA + NADPH + H+ (R01977, EC 1.1.1.36). Catalysed by acetoacetyl-CoA reductase: phbB (HAP48_0008185), phbB (HAP48_0017510).
* (2S)-Ethylmalonyl-CoA <=> (2R)-Ethylmalonyl-CoA (R09979, EC 5.1.99.1). Catalysed by methylmalonyl-CoA/ethylmalonyl-CoA epimerase: mce.
* 2-Oxoglutarate <=> L-Glutamate. L-Glutamate + NADP+ + H2O <=> 2-Oxoglutarate + Ammonia + NADPH + H+ (R00248, EC 1.4.1.13). Catalysed by glutamate synthase (NADPH) large chain: gltB (HAP48_0021120); glutamate synthase (NADPH) small chain: HAP48_0021115.
* 5-Methylthio-D-ribose <=> S-Methyl-5-thio-D-ribose 1-phosphate. ATP + 5-Methylthio-D-ribose <=> ADP + S-Methyl-5-thio-D-ribose 1-phosphate (R04143, EC 2.7.1.100). Catalysed by 5-methylthioribose kinase: mtnK (HAP48_0040585).
* 5'-Methylthioadenosine <=> S-Methyl-5-thio-D-ribose 1-phosphate. 5'-Methylthioadenosine + Orthophosphate <=> Adenine + S-Methyl-5-thio-D-ribose 1-phosphate (R01402, EC 2.4.2.28). Catalysed by 5'-methylthioadenosine phosphorylase: HAP48_0047740; purine-nucleoside/S-methyl-5'-thioadenosine phosphorylase / adenosine deaminase: pgeF.
* S-Methyl-5-thio-D-ribose 1-phosphate <=> S-Methyl-5-thio-D-ribulose 1-phosphate (R04420, EC 5.3.1.23). Catalysed by methylthioribose-1-phosphate isomerase: mtnA (HAP48_0047735).
* Geranylgeranyl diphosphate <=> Prephytoene diphosphate. 2 Geranylgeranyl diphosphate <=> Diphosphate + Prephytoene diphosphate (R02065, EC 2.5.1.32). Catalysed by 15-cis-phytoene synthase: HAP48_0039055.
* Prephytoene diphosphate <=> 15-cis-Phytoene. Prephytoene diphosphate <=> Diphosphate + 15-cis-Phytoene (R04218, EC 2.5.1.32). Catalysed by 15-cis-phytoene synthase: HAP48_0039055.
* (5S,6S)-6-Amino-5-hydroxycyclohexa-1,3-diene-1-carboxylate <=> (1R,6S)-6-Amino-5-oxocyclohex-2-ene-1-carboxylate (R09707, EC 5.3.3.17). Catalysed by trans-2,3-dihydro-3-hydroxyanthranilate isomerase: HAP48_0045830.
* 5-Methylphenazine-1-carboxylate <=> Pyocyanine. 5-Methylphenazine-1-carboxylate + NADH + Oxygen <=> Pyocyanine + NAD+ + CO2 + H2O (R11346, EC 1.14.13.218). Catalysed by 5-methylphenazine-1-carboxylate 1-monooxygenase: HAP48_0006725, HAP48_0032155.
* Dolichyl phosphate D-mannose + [Protein]-L-serine <=> (Man)1 (Ser/Thr)1. Dolichyl phosphate D-mannose + [Protein]-L-serine <=> Dolichyl phosphate + G13027 (R07620, EC 2.4.1.109). Catalysed by dolichyl-phosphate-mannose-protein mannosyltransferase: HAP48_0007125.
* 5-Oxopentanoate <=> Glutarate. 5-Oxopentanoate + NAD+ + H2O <=> Glutarate + NADH + H+ (R02401, EC 1.2.1.20). Catalysed by succinate-semialdehyde dehydrogenase / glutarate-semialdehyde dehydrogenase: HAP48_0004690, HAP48_0016405.
* Glutaryl-CoA <=> Crotonoyl-CoA. Glutaryl-CoA + Electron-transferring flavoprotein <=> Crotonoyl-CoA + Reduced electron-transferring flavoprotein + CO2 (R02488, EC 1.3.8.6). Catalysed by glutaryl-CoA dehydrogenase: HAP48_0012600, HAP48_0028845.
* D-Lysine <=> 6-Amino-2-oxohexanoate (R13034). Catalysed by D-lysine oxidase: HAP48_0036840.
* L-2-Aminoadipate <=> 2-Oxoadipate. L-2-Aminoadipate + 2-Oxoglutarate <=> 2-Oxoadipate + L-Glutamate (R01939, EC 2.6.1.39). Catalysed by 2-aminoadipate transaminase: HAP48_0028825.
* D-Ribulose 1-phosphate <=> Glycerone phosphate. D-Ribulose 1-phosphate <=> Glycerone phosphate + Glycolaldehyde (R12696, EC 4.1.2.17). Catalysed by L-fuculose-phosphate aldolase: HAP48_0033275, HAP48_0033445.
* Demethylmenaquinol <=> Menaquinol. Demethylmenaquinol + S-Adenosyl-L-methionine <=> Menaquinol + S-Adenosyl-L-homocysteine (R09736, EC 2.1.1.163). Catalysed by demethylmenaquinone methyltransferase / 2-methoxy-6-polyprenyl-1,4-benzoquinol methylase: ubiE.
* Xylitol <=> D-Xylulose. Xylitol + NAD+ <=> D-Xylulose + NADH + H+ (R01896, EC 1.1.1.14). Catalysed by L-iditol 2-dehydrogenase: HAP48_0047870.
* trans-Cinnamate <=> cis-3-(3-Carboxyethenyl)-3,5-cyclohexadiene-1,2-diol. trans-Cinnamate + Oxygen + NADH + H+ <=> cis-3-(3-Carboxyethenyl)-3,5-cyclohexadiene-1,2-diol + NAD+ (R06783, EC 1.14.12.19). Catalysed by 3-phenylpropionate/trans-cinnamate dioxygenase ferredoxin reductase component: HAP48_0030050.
* trans-3-Hydroxycinnamate <=> trans-2,3-Dihydroxycinnamate. trans-3-Hydroxycinnamate + Oxygen + NADH + H+ <=> trans-2,3-Dihydroxycinnamate + H2O + NAD+ (R06787, EC 1.14.13.127). Catalysed by 3-(3-hydroxy-phenyl)propionate hydroxylase: HAP48_0007235, HAP48_0013660.
* Coproporphyrin III <=> Fe-coproporphyrin III. Fe-coproporphyrin III + 2 H+ <=> Coproporphyrin III + Fe2+ (R11329, EC 4.99.1.9). Catalysed by protoporphyrin/coproporphyrin ferrochelatase: hemH.
* L-Galactose <=> L-Galactono-1,4-lactone. L-Galactose + NAD+ <=> L-Galactono-1,4-lactone + NADH + H+ (R07675, EC 1.1.1.122). Catalysed by D-threo-aldose 1-dehydrogenase: HAP48_0007765.
* Benzoate <=> (1R,6S)-1,6-Dihydroxycyclohexa-2,4-diene-1-carboxylate. Benzoate + NADH + H+ + Oxygen <=> (1R,6S)-1,6-Dihydroxycyclohexa-2,4-diene-1-carboxylate + NAD+ (R05621, EC 1.14.12.10). Catalysed by benzoate/toluate 1,2-dioxygenase subunit alpha: HAP48_0026140; benzoate/toluate 1,2-dioxygenase subunit beta: HAP48_0026135.
* Toluate <=> cis-1,2-Dihydroxy-4-methylcyclohexa-3,5-diene-1-carboxylate. Toluate + Oxygen + NADH + H+ <=> cis-1,2-Dihydroxy-4-methylcyclohexa-3,5-diene-1-carboxylate + NAD+ (R05290, EC 1.14.12.-). Catalysed by benzoate/toluate 1,2-dioxygenase subunit alpha: HAP48_0026140; benzoate/toluate 1,2-dioxygenase subunit beta: HAP48_0026135.
